KBase model GCF_001685465.1: Phenylalanine metabolism
Organism: Vibrio scophthalmi
6 reactions and 8 genes.
The model file names no subsystems; reactions are grouped by the subsystem or pathway that their identifiers have in BiGG, VMH, KEGG or MetaCyc, so a group may be only a fragment of its pathway.

reaction | equation | compartment | EC | gene rule | PMID
acetaldehyde:NAD+ oxidoreductase (CoA-acetylating) | NAD + CoA + Acetaldehyde <=> NADH + Acetyl-CoA + H+ | cytosol | 1.2.1.10 | VSVS12_RS16435 and VSVS12_RS05545 | -
L-Phenylalanine,tetrahydrobiopterin:oxygen oxidoreductase (4-hydroxylating) | O2 + L-Phenylalanine + Tetrahydrobiopterin => H2O + L-Tyrosine + Dihydrobiopterin | cytosol | 1.14.16.1 | VSVS12_RS17625 | -
(S)-3-hydroxyacyl-CoA:NAD+ oxidoreductase | NAD + 4 H+ + (3S)-3-Hydroxyadipyl-CoA <=> NADH + 3-Oxoadipyl-CoA | cytosol | 1.1.1.157, 1.1.1.35 | VSVS12_RS00915 and VSVS12_RS10980 | -
2-oxopent-4-enoate hydratase | H2O + Oxopent-4-enoate => 4-Hydroxy-2-oxovalerate | cytosol | 4.2.1.80 | VSVS12_RS20720 | -
L-Phenylalanine:2-oxoglutarate aminotransferase | 2-Oxoglutarate + L-Phenylalanine <=> L-Glutamate + Phenylpyruvate | cytosol | 2.6.1.1, 2.6.1.5, 2.6.1.57 | VSVS12_RS10150 | -
Phenylpyruvate:oxygen oxidoreductase (hydroxylating,decarboxylating) | O2 + Phenylpyruvate => CO2 + 2-Hydroxyphenylacetate | cytosol | 1.13.11.27 | VSVS12_RS07720 | -

Genes: VSVS12_RS16435, VSVS12_RS05545, VSVS12_RS07720, VSVS12_RS17625, VSVS12_RS00915, VSVS12_RS10980, VSVS12_RS20720, VSVS12_RS10150